One subsystem of AGORA2 Bacillus cereus BAG1O 1, a genome-scale metabolic model of Bacillus cereus BAG1O 1, version 2.01: 20 reactions and 36 genes.

1. 4-imidazolone-5-propanoate:oxygen oxidoreductase
   Hydrogen peroxide + Hydantoin-5-propionate ⇌ 4-Imidazolone-5-propanoate + Water + O2  (cytosol)
   Genes: WP_000917713.1

2. Imidazolonepropionase, EC 3.5.2.7
   4-Imidazolone-5-propanoate + Water → N-Formimidoyl-L-glutamate + proton  (cytosol)
   Genes: (IC7_RS03200 or WP_000887564.1) or (WP_000711583.1 or IC7_RS13045 or WP_000055490.1)
   Rhea 23663; KEGG R02288; MetaNetX MNXR100896

3. formimidoylglutamase, EC 3.5.3.8
   N-Formimidoyl-L-glutamate + Water + proton → Formamide + L-glutamate  (cytosol)
   Genes: IC7_RS03195 or IC7_RS13785
   MetaNetX MNXR33152

4. Histidinol-phosphate aminotransferase (EC 2.6.1.9)
   2-Oxoglutarate + L-Histidinol phosphate ⇌ L-glutamate + 3-(Imidazol-4-yl)-2-oxopropyl phosphate  (cytosol)
   Genes: 1053167.3.1454_9.peg or 1053167.3.2901_9.peg
   MetaNetX MNXR31722

5. ATP phosphoribosyltransferase, EC 2.4.2.17
   ATP + 5-Phospho-alpha-D-ribose 1-diphosphate → Diphosphate + 1-(5-Phosphoribosyl)-ATP  (cytosol)
   Genes: 1053167.3.1339_2.peg or 1053167.3.1340_1.peg
   MetaNetX MNXR68424

6. phosphoribosyl-ATP pyrophosphatase, EC 3.6.1.31
   Water + 1-(5-Phosphoribosyl)-ATP → proton + Diphosphate + 1-(5-Phosphoribosyl)-AMP  (cytosol)
   Genes: 1053167.3.1347_4.peg
   MetaNetX MNXR4426

7. phosphoribosyl-AMP cyclohydrolase, EC 3.5.4.19
   Water + 1-(5-Phosphoribosyl)-AMP → 1-(5-Phosphoribosyl)-5-[(5-phosphoribosylamino)methylideneamino]imidazole-4-carboxamide  (cytosol)
   Genes: 1053167.3.1346_5.peg
   MetaNetX MNXR4424

8. 1-(5-phosphoribosyl)-5-[(5-phosphoribosylamino)methylideneamino)imidazole-4-carboxamide isomerase, EC 5.3.1.16
   1-(5-Phosphoribosyl)-5-[(5-phosphoribosylamino)methylideneamino]imidazole-4-carboxamide ⇌ 5-[(5-phospho-1-deoxyribulos-1-ylamino)methylideneamino]-1-(5-phosphoribosyl)imidazole-4-carboxamide  (cytosol)
   Genes: 1053167.3.1344_6.peg
   MetaNetX MNXR4439

9. Imidazole-glycerol-3-phosphate synthase, EC 2.4.2.-
   L-glutamine + 5-[(5-phospho-1-deoxyribulos-1-ylamino)methylideneamino]-1-(5-phosphoribosyl)imidazole-4-carboxamide → 5-Amino-1-(5-Phospho-D-ribosyl)imidazole-4-carboxamide + D-erythro-1-(Imidazol-4-yl)glycerol 3-phosphate + L-glutamate + proton  (cytosol)
   Genes: 1053167.3.1343_7.peg
   MetaNetX MNXR31741

10. imidazoleglycerol-phosphate dehydratase, EC 4.2.1.19
   D-erythro-1-(Imidazol-4-yl)glycerol 3-phosphate → Water + 3-(Imidazol-4-yl)-2-oxopropyl phosphate  (cytosol)
   Genes: 1053167.3.1342_8.peg
   MetaNetX MNXR3090

11. histidinol-phosphatase, EC 3.1.3.15
   Water + L-Histidinol phosphate → L-Histidinol + hydrogenphosphate  (cytosol)
   Genes: 1053167.3.1348_11.peg or 1053167.3.2111_14.peg
   MetaNetX MNXR2969

12. histidinol dehydrogenase, EC 1.1.1.23
   Water + L-Histidinol + 2 Nicotinamide adenine dinucleotide → 3 proton + L-histidine + 2 Nicotinamide adenine dinucleotide - reduced  (cytosol)
   Genes: 1053167.3.1341_15.peg
   MetaNetX MNXR2968

13. Formation of Methyl-Histidine
   S-Adenosyl-L-methionine + L-histidine ⇌ 3-Methylhistidine + S-Adenosyl-L-homocysteine + proton  (cytosol)
   Genes: IC7_RS18130 or WP_016079200.1

14. Histidase, EC 4.3.1.3
   L-histidine → Ammonium + Urocanate  (cytosol)
   Genes: WP_000631869.1 or IC7_RS03210
   MetaNetX MNXR83116

15. Urocanase, EC 4.2.1.49
   Water + Urocanate → 4-Imidazolone-5-propanoate  (cytosol)
   Genes: WP_000416940.1 or IC7_RS03205
   KEGG R02914; MetaNetX MNXR105150

16. L-histidinol:NAD+ oxidoreductase
   L-Histidinol + Nicotinamide adenine dinucleotide ⇌ proton + L-Histidinal + Nicotinamide adenine dinucleotide - reduced  (cytosol)
   Genes: (WP_000406986.1 or WP_000490286.1 or IC7_RS19210) or (WP_000406986.1 or WP_000490286.1 or IC7_RS19210)
   MetaNetX MNXR58251

17. L-histidinal:NAD+ oxidoreductase
   Water + L-Histidinal + Nicotinamide adenine dinucleotide → 2 proton + L-histidine + Nicotinamide adenine dinucleotide - reduced  (cytosol)
   Genes: (WP_000406986.1 or WP_000490286.1 or IC7_RS19210) or (WP_000406986.1 or IC7_RS19210 or WP_000490286.1)
   MetaNetX MNXR59227

18. Imidazole Acetaldeyde Dehydrogenase, EC 1.2.1.3
   Water + imidazole-4-acetaldehyde + Nicotinamide adenine dinucleotide → 2 proton + imidazol-4-ylacetate + Nicotinamide adenine dinucleotide - reduced  (cytosol)
   Genes: IC7_RS02330 or IC7_RS18570 or WP_000028362.1 or WP_000716490.1 or IC7_RS02765
   Rhea 31062; KEGG R04065; MetaNetX MNXR95745

19. iad[c] amidohydrolase, EC 3.5.1.4
   Water + Indole-3-acetamide → indole-3-acetate + Ammonium  (cytosol)
   Genes: IC7_RS05385
   MetaNetX MNXR81679

20. N-Formyl-L-aspartate amidohydrolase
   Water + N-Formyl-L-aspartate ⇌ L-aspartate + Formate  (cytosol)
   Genes: IC7_RS23100

Subsystem: Histidine metabolism